A KEGG organism pathway
Organism: Lottia gigantea (owl limpet) (Eukaryotes > Animals > other Protostomes > Mollusks) (part 1 of 3)
Projected from a reference pathway through KEGG orthologs, so not all of it need apply to this organism.

[Reaction sequence 1]
Step 1: Glycine <=> 5-Aminolevulinate. Succinyl-CoA + Glycine <=> 5-Aminolevulinate + CoA + CO2 (R00830, EC 2.3.1.37). Catalysed by 5-aminolevulinate synthase: LOTGIDRAFT_182709.
Step 2: 5-Aminolevulinate <=> Porphobilinogen. 2 5-Aminolevulinate <=> Porphobilinogen + 2 H2O (R00036, EC 4.2.1.24). Catalysed by porphobilinogen synthase: LOTGIDRAFT_114080.
Step 3: Porphobilinogen <=> Hydroxymethylbilane. 4 Porphobilinogen + H2O <=> Hydroxymethylbilane + 4 Ammonia (R00084, EC 2.5.1.61). Catalysed by hydroxymethylbilane synthase: LOTGIDRAFT_218866.
Step 4: Hydroxymethylbilane <=> Uroporphyrinogen III. Hydroxymethylbilane <=> Uroporphyrinogen III + H2O (R03165, EC 4.2.1.75). Catalysed by uroporphyrinogen-III synthase: LOTGIDRAFT_231769.
Step 5: Uroporphyrinogen III <=> Coproporphyrinogen III. Uroporphyrinogen III <=> Coproporphyrinogen III + 4 CO2 (R03197, EC 4.1.1.37). Catalysed by uroporphyrinogen decarboxylase: LOTGIDRAFT_205092.
Step 6: Coproporphyrinogen III <=> Protoporphyrinogen IX. Coproporphyrinogen III + Oxygen <=> Protoporphyrinogen IX + 2 CO2 + 2 H2O (R03220, EC 1.3.3.3). Catalysed by coproporphyrinogen III oxidase: LOTGIDRAFT_229358.
Step 7: Protoporphyrinogen IX <=> Protoporphyrin. Protoporphyrinogen IX + 3 Oxygen <=> Protoporphyrin + 3 Hydrogen peroxide (R03222, EC 1.3.3.4). Catalysed by protoporphyrinogen/coproporphyrinogen III oxidase: LOTGIDRAFT_180405.
Step 8: Protoporphyrin <=> Heme. Protoporphyrin + Fe2+ <=> Heme + 2 H+ (R00310, EC 4.98.1.1). Catalysed by protoporphyrin/coproporphyrin ferrochelatase: LOTGIDRAFT_174413.

[Reaction sequence 2]
Step 1: Acetyl-CoA <=> Acetoacetyl-CoA. 2 Acetyl-CoA <=> CoA + Acetoacetyl-CoA (R00238, EC 2.3.1.16, 2.3.1.9). Catalysed by acetyl-CoA C-acetyltransferase: LOTGIDRAFT_105979, LOTGIDRAFT_200818; acetyl-CoA acyltransferase 2: LOTGIDRAFT_219437; acetyl-CoA acyltransferase: LOTGIDRAFT_157797; acetyl-CoA acyltransferase 1: LOTGIDRAFT_134529.
Step 2: Acetoacetyl-CoA + Acetyl-CoA <=> (S)-3-Hydroxy-3-methylglutaryl-CoA. (S)-3-Hydroxy-3-methylglutaryl-CoA + CoA <=> Acetyl-CoA + H2O + Acetoacetyl-CoA (R01978, EC 2.3.3.10). Catalysed by hydroxymethylglutaryl-CoA synthase: LOTGIDRAFT_102908.
Step 3: (S)-3-Hydroxy-3-methylglutaryl-CoA <=> (R)-Mevalonate. (R)-Mevalonate + CoA + 2 NADP+ <=> (S)-3-Hydroxy-3-methylglutaryl-CoA + 2 NADPH + 2 H+ (R02082, EC 1.1.1.34). Catalysed by hydroxymethylglutaryl-CoA reductase (NADPH): LOTGIDRAFT_126248.
Step 4: (R)-Mevalonate <=> (R)-5-Phosphomevalonate. ATP + (R)-Mevalonate <=> ADP + (R)-5-Phosphomevalonate (R02245, EC 2.7.1.36). Catalysed by mevalonate kinase: LOTGIDRAFT_231588.
Step 5: (R)-5-Phosphomevalonate <=> (R)-5-Diphosphomevalonate. ATP + (R)-5-Phosphomevalonate <=> ADP + (R)-5-Diphosphomevalonate (R03245, EC 2.7.4.2). Catalysed by phosphomevalonate kinase: LOTGIDRAFT_179274.
Step 6: (R)-5-Diphosphomevalonate <=> Isopentenyl diphosphate. ATP + (R)-5-Diphosphomevalonate <=> ADP + Orthophosphate + Isopentenyl diphosphate + CO2 (R01121, EC 4.1.1.33). Catalysed by diphosphomevalonate decarboxylase: LOTGIDRAFT_211321.
Step 7: Isopentenyl diphosphate <=> Dimethylallyl diphosphate (R01123, EC 5.3.3.2). Catalysed by isopentenyl-diphosphate Delta-isomerase: LOTGIDRAFT_171636.

[Reaction sequence 3 (genes listed for only part of it)]
Step 1: D-Ribulose 1,5-bisphosphate <=> 2-Phosphoglycolate + 3-Phospho-D-glycerate. Reaction R03140. No gene is listed for this step.
Step 2: 2-Phosphoglycolate <=> Glycolate. 2-Phosphoglycolate + H2O <=> Glycolate + Orthophosphate (R01334, EC 3.1.3.18). Catalysed by phosphoglycolate phosphatase: LOTGIDRAFT_177586, LOTGIDRAFT_181589.
Step 3: Glycolate + Oxygen <=> Glyoxylate + Hydrogen peroxide (R00475, EC 1.1.3.15). Catalysed by (S)-2-hydroxy-acid oxidase: LOTGIDRAFT_110617.
Step 4: Hydrogen peroxide <=> Oxygen. 2 Hydrogen peroxide <=> Oxygen + 2 H2O (R00009, EC 1.11.1.6). Catalysed by catalase: LOTGIDRAFT_236064.
Step 5: From the product of step 3: Glyoxylate + L-Glutamate <=> 2-Oxoglutarate + Glycine. Glycine + 2-Oxoglutarate <=> Glyoxylate + L-Glutamate (R00372, EC 2.6.1.44). Catalysed by alanine-glyoxylate transaminase / (R)-3-amino-2-methylpropionate-pyruvate transaminase: LOTGIDRAFT_132142; alanine-glyoxylate transaminase / serine-glyoxylate transaminase / serine-pyruvate transaminase: LOTGIDRAFT_134376.
  Alternative to step 5: Glyoxylate => Glycine. L-Alanine + Glyoxylate <=> Pyruvate + Glycine (R00369, EC 2.6.1.44). Catalysed by alanine-glyoxylate transaminase / (R)-3-amino-2-methylpropionate-pyruvate transaminase: LOTGIDRAFT_132142; alanine-glyoxylate transaminase / serine-glyoxylate transaminase / serine-pyruvate transaminase: LOTGIDRAFT_134376.
Step 6: Glycine <=> L-Serine. 5,10-Methylenetetrahydrofolate + Glycine + H2O <=> Tetrahydrofolate + L-Serine (R00945, EC 2.1.2.1). Catalysed by glycine hydroxymethyltransferase: LOTGIDRAFT_149590, LOTGIDRAFT_236570.
Step 7: L-Serine + Glyoxylate <=> Hydroxypyruvate + Glycine (R00588, EC 2.6.1.45). Catalysed by alanine-glyoxylate transaminase / serine-glyoxylate transaminase / serine-pyruvate transaminase: LOTGIDRAFT_134376.
Step 8: Hydroxypyruvate <=> D-Glycerate. D-Glycerate + NAD+ <=> Hydroxypyruvate + NADH + H+ (R01388, EC 1.1.1.81). Catalysed by glyoxylate/hydroxypyruvate reductase: LOTGIDRAFT_113208, LOTGIDRAFT_125448, LOTGIDRAFT_177834, LOTGIDRAFT_234402, LOTGIDRAFT_74222. Alternatively: D-Glycerate + NADP+ <=> Hydroxypyruvate + NADPH + H+ (R01392, EC 1.1.1.79, 1.1.1.81). Catalysed by glyoxylate/hydroxypyruvate reductase: LOTGIDRAFT_113208, LOTGIDRAFT_125448, LOTGIDRAFT_177834, LOTGIDRAFT_234402, LOTGIDRAFT_74222.
Step 9: D-Glycerate <=> 3-Phospho-D-glycerate. Reaction R01514. No gene is listed for this step.
Step 10: From the product of step 7: Glycine <=> Ammonia. Glycine + Tetrahydrofolate + NAD+ <=> 5,10-Methylenetetrahydrofolate + Ammonia + CO2 + NADH + H+ (R01221, EC 1.4.1.27). Catalysed by glycine cleavage system P protein (glycine dehydrogenase): LOTGIDRAFT_216694; dihydrolipoyl dehydrogenase: LOTGIDRAFT_219043; glycine cleavage system T protein (aminomethyltransferase): LOTGIDRAFT_134479; glycine cleavage system H protein: LOTGIDRAFT_114684.

[Reaction sequence 4 (genes listed for only part of it)]
Step 1: Ammonia <=> L-Glutamine. ATP + L-Glutamate + Ammonia <=> ADP + Orthophosphate + L-Glutamine (R00253, EC 6.3.1.2). Catalysed by glutamine synthetase: LOTGIDRAFT_184997, LOTGIDRAFT_230064.
Step 2: L-Glutamine <=> Carbamoyl phosphate. 2 ATP + L-Glutamine + HCO3- + H2O <=> 2 ADP + Orthophosphate + L-Glutamate + Carbamoyl phosphate (R00575, EC 6.3.5.5). Catalysed by carbamoyl-phosphate synthase / aspartate carbamoyltransferase / dihydroorotase: LOTGIDRAFT_190512.
Step 3: Carbamoyl phosphate <=> L-Citrulline. Carbamoyl phosphate + L-Ornithine <=> Orthophosphate + L-Citrulline (R01398, EC 2.1.3.3). Catalysed by ornithine carbamoyltransferase: LOTGIDRAFT_238192.
Step 4: L-Citrulline <=> N-(L-Arginino)succinate. ATP + L-Citrulline + L-Aspartate <=> AMP + Diphosphate + N-(L-Arginino)succinate (R01954, EC 6.3.4.5). Catalysed by argininosuccinate synthase: LOTGIDRAFT_231283.
Step 5: N-(L-Arginino)succinate <=> L-Arginine. N-(L-Arginino)succinate <=> Fumarate + L-Arginine (R01086, EC 4.3.2.1). Catalysed by argininosuccinate lyase: LOTGIDRAFT_200177.
Step 6: L-Arginine <=> CO2 + Ammonia. Reaction R13308. No gene is listed for this step.

[Reaction sequence 5 (genes listed for only part of it)]
Step 1: Acetyl-CoA + Oxaloacetate <=> Citrate. Citrate + CoA <=> Acetyl-CoA + H2O + Oxaloacetate (R00351, EC 2.3.3.1). Catalysed by citrate synthase: LOTGIDRAFT_170380.
Step 2: Citrate <=> cis-Aconitate. Citrate <=> cis-Aconitate + H2O (R01325, EC 4.2.1.3). Catalysed by aconitate hydratase: LOTGIDRAFT_181349, LOTGIDRAFT_196362.
Step 3: cis-Aconitate <=> Isocitrate. Isocitrate <=> cis-Aconitate + H2O (R01900, EC 4.2.1.3). Catalysed by aconitate hydratase: LOTGIDRAFT_181349, LOTGIDRAFT_196362.
Step 4: Isocitrate <=> Glyoxylate. Reaction R00479. No gene is listed for this step.
Step 5: Acetyl-CoA + Glyoxylate => (S)-Malate. Reaction R00472 or R00473 then R10612. No gene is listed for this step.
Step 6: (S)-Malate <=> Oxaloacetate. (S)-Malate + NAD+ <=> Oxaloacetate + NADH + H+ (R00342, EC 1.1.1.37). Catalysed by malate dehydrogenase: LOTGIDRAFT_188534; malate dehydrogenase: LOTGIDRAFT_225558.

[Reaction sequence 6 (genes listed for only part of it)]
Step 1: Dimethylallyl diphosphate + Isopentenyl diphosphate <=> Geranyl diphosphate. Dimethylallyl diphosphate + Isopentenyl diphosphate <=> Diphosphate + Geranyl diphosphate (R01658, EC 2.5.1.1). Catalysed by farnesyl diphosphate synthase: LOTGIDRAFT_214193, LOTGIDRAFT_231541.
Step 2: Geranyl diphosphate + Isopentenyl diphosphate <=> trans,trans-Farnesyl diphosphate. Geranyl diphosphate + Isopentenyl diphosphate <=> Diphosphate + trans,trans-Farnesyl diphosphate (R02003, EC 2.5.1.10). Catalysed by farnesyl diphosphate synthase: LOTGIDRAFT_214193, LOTGIDRAFT_231541.
Step 3: trans,trans-Farnesyl diphosphate + Isopentenyl diphosphate <=> Geranylgeranyl diphosphate. Reaction R02061. No gene is listed for this step.

[Further reactions]
  Obtusifoliol <=> 4alpha-Methyl-5alpha-ergosta-8,14,24(28)-trien-3beta-ol. Obtusifoliol + 3 [Reduced NADPH---hemoprotein reductase] + 3 Oxygen <=> 4alpha-Methyl-5alpha-ergosta-8,14,24(28)-trien-3beta-ol + Formate + 3 [Oxidized NADPH---hemoprotein reductase] + 4 H2O (R05731, EC 1.14.14.154). Catalysed by sterol 14alpha-demethylase: LOTGIDRAFT_108695.
  4alpha-Methylfecosterol <=> 24-Methylenelophenol (R07484, EC 5.3.3.5). Catalysed by cholestenol Delta-isomerase: LOTGIDRAFT_188540.
  Delta7-Avenasterol <=> 5-Dehydroavenasterol. Delta7-Avenasterol + 2 Ferrocytochrome b5 + Oxygen + 2 H+ <=> 5-Dehydroavenasterol + 2 Ferricytochrome b5 + 2 H2O (R07486, EC 1.14.19.20). Catalysed by Delta7-sterol 5-desaturase: LOTGIDRAFT_206094.
  5-Dehydroavenasterol <=> Isofucosterol (R07487, EC 1.3.1.21). Catalysed by 7-dehydrocholesterol reductase: LOTGIDRAFT_103100.
  Isofucosterol <=> beta-Sitosterol. Isofucosterol + NADPH + H+ <=> beta-Sitosterol + NADP+ (R07488, EC 1.3.1.-). Catalysed by Delta24-sterol reductase: LOTGIDRAFT_125011.
  Episterol <=> 5-Dehydroepisterol. Episterol + 2 Ferrocytochrome b5 + Oxygen + 2 H+ <=> 5-Dehydroepisterol + 2 Ferricytochrome b5 + 2 H2O (R07491, EC 1.14.19.20). Catalysed by Delta7-sterol 5-desaturase: LOTGIDRAFT_206094.
  5-Dehydroepisterol <=> 24-Methylenecholesterol (R07492, EC 1.3.1.21). Catalysed by 7-dehydrocholesterol reductase: LOTGIDRAFT_103100.
  24-Methylenecholesterol <=> Campesterol. 24-Methylenecholesterol + NADPH + H+ <=> Campesterol + NADP+ (R07493, EC 1.3.1.-). Catalysed by Delta24-sterol reductase: LOTGIDRAFT_125011.
  trans,trans-Farnesyl diphosphate <=> Presqualene diphosphate. 2 trans,trans-Farnesyl diphosphate <=> Diphosphate + Presqualene diphosphate (R00702, EC 2.5.1.21). Catalysed by farnesyl-diphosphate farnesyltransferase: LOTGIDRAFT_56072.
  Presqualene diphosphate <=> Squalene. Presqualene diphosphate + NADPH + H+ <=> Diphosphate + Squalene + NADP+ (R02872, EC 2.5.1.21). Catalysed by farnesyl-diphosphate farnesyltransferase: LOTGIDRAFT_56072.
  Squalene <=> (S)-2,3-Epoxysqualene. Squalene + Oxygen + [Reduced NADPH---hemoprotein reductase] <=> (S)-2,3-Epoxysqualene + [Oxidized NADPH---hemoprotein reductase] + H2O (R02874, EC 1.14.14.17). Catalysed by squalene monooxygenase: LOTGIDRAFT_144418.
  Lanosterol <=> 4,4-Dimethyl-5alpha-cholesta-8,14,24-trien-3beta-ol. Lanosterol + 3 [Reduced NADPH---hemoprotein reductase] + 3 Oxygen <=> 4,4-Dimethyl-5alpha-cholesta-8,14,24-trien-3beta-ol + Formate + 3 [Oxidized NADPH---hemoprotein reductase] + 4 H2O (R05640, EC 1.14.14.154). Catalysed by sterol 14alpha-demethylase: LOTGIDRAFT_108695.
  4,4-Dimethyl-5alpha-cholesta-8,14,24-trien-3beta-ol <=> 14-Demethyllanosterol. 14-Demethyllanosterol + NADP+ <=> 4,4-Dimethyl-5alpha-cholesta-8,14,24-trien-3beta-ol + NADPH + H+ (R05639, EC 1.3.1.70). Catalysed by Delta14-sterol reductase (lamin-B receptor): LOTGIDRAFT_118629.
  14-Demethyllanosterol <=> 4alpha-Methylzymosterol-4-carboxylate. 14-Demethyllanosterol + 6 Ferrocytochrome b5 + 3 Oxygen + 6 H+ <=> 4alpha-Methylzymosterol-4-carboxylate + 6 Ferricytochrome b5 + 4 H2O (R07509, EC 1.14.18.9). Catalysed by methylsterol monooxygenase: LOTGIDRAFT_218137.
  4alpha-Methylzymosterol-4-carboxylate <=> 3-Keto-4-methylzymosterol. 4alpha-Methylzymosterol-4-carboxylate + NADP+ <=> 3-Keto-4-methylzymosterol + NADPH + H+ + CO2 (R07494, EC 1.1.1.170). Catalysed by sterol-4alpha-carboxylate 3-dehydrogenase (decarboxylating): LOTGIDRAFT_125131.
  3-Keto-4-methylzymosterol <=> 4alpha-Methylzymosterol. 3-Keto-4-methylzymosterol + NADPH + H+ <=> 4alpha-Methylzymosterol + NADP+ (R07495, EC 1.1.1.270). Catalysed by 17beta-estradiol 17-dehydrogenase / 3beta-hydroxysteroid 3-dehydrogenase: LOTGIDRAFT_201976.
  4alpha-Methylzymosterol <=> 4alpha-Carboxy-5alpha-cholesta-8,24-dien-3beta-ol. 4alpha-Methylzymosterol + 6 Ferrocytochrome b5 + 3 Oxygen + 6 H+ <=> 4alpha-Carboxy-5alpha-cholesta-8,24-dien-3beta-ol + 6 Ferricytochrome b5 + 4 H2O (R12403, EC 1.14.18.9). Catalysed by methylsterol monooxygenase: LOTGIDRAFT_218137.
  4alpha-Carboxy-5alpha-cholesta-8,24-dien-3beta-ol <=> Zymosterone. 4alpha-Carboxy-5alpha-cholesta-8,24-dien-3beta-ol + NADP+ <=> Zymosterone + NADPH + H+ + CO2 (R12404, EC 1.1.1.170). Catalysed by sterol-4alpha-carboxylate 3-dehydrogenase (decarboxylating): LOTGIDRAFT_125131.
  Zymosterone <=> Zymosterol. Zymosterone + NADPH + H+ <=> Zymosterol + NADP+ (R12405, EC 1.1.1.270). Catalysed by 17beta-estradiol 17-dehydrogenase / 3beta-hydroxysteroid 3-dehydrogenase: LOTGIDRAFT_201976.
  OPC8-CoA <=> trans-2-Enoyl-OPC8-CoA. OPC8-CoA + FAD <=> trans-2-Enoyl-OPC8-CoA + FADH2 (R07888, EC 1.3.3.6). Catalysed by acyl-CoA oxidase: LOTGIDRAFT_105863, LOTGIDRAFT_127454, LOTGIDRAFT_159357, LOTGIDRAFT_212832.
  3-Oxo-OPC8-CoA <=> OPC6-CoA. OPC6-CoA + Acetyl-CoA <=> CoA + 3-Oxo-OPC8-CoA (R07891, EC 2.3.1.16). Catalysed by acetyl-CoA acyltransferase 1: LOTGIDRAFT_134529.
  OPC6-CoA <=> trans-2-Enoyl-OPC6-CoA. OPC6-CoA + FAD <=> trans-2-Enoyl-OPC6-CoA + FADH2 (R07892, EC 1.3.3.6). Catalysed by acyl-CoA oxidase: LOTGIDRAFT_105863, LOTGIDRAFT_127454, LOTGIDRAFT_159357, LOTGIDRAFT_212832.
  3-Oxo-OPC6-CoA <=> OPC4-CoA. OPC4-CoA + Acetyl-CoA <=> CoA + 3-Oxo-OPC6-CoA (R07895, EC 2.3.1.16). Catalysed by acetyl-CoA acyltransferase 1: LOTGIDRAFT_134529.
  OPC4-CoA <=> trans-2-Enoyl-OPC4-CoA. OPC4-CoA + FAD <=> trans-2-Enoyl-OPC4-CoA + FADH2 (R07896, EC 1.3.3.6). Catalysed by acyl-CoA oxidase: LOTGIDRAFT_105863, LOTGIDRAFT_127454, LOTGIDRAFT_159357, LOTGIDRAFT_212832.
  3-Oxo-OPC4-CoA <=> (+)-7-Isojasmonic acid CoA. (+)-7-Isojasmonic acid CoA + Acetyl-CoA <=> CoA + 3-Oxo-OPC4-CoA (R07899, EC 2.3.1.16). Catalysed by acetyl-CoA acyltransferase 1: LOTGIDRAFT_134529.
  4-Coumarate <=> p-Coumaroyl-CoA. ATP + 4-Coumarate + CoA <=> AMP + Diphosphate + p-Coumaroyl-CoA (R01616, EC 6.2.1.12). Catalysed by 4-coumarate--CoA ligase: LOTGIDRAFT_161633, LOTGIDRAFT_221356, LOTGIDRAFT_232607.
  Isopentenyl phosphate <=> Isopentenyl diphosphate. ATP + Isopentenyl phosphate <=> ADP + Isopentenyl diphosphate (R10093, EC 2.7.4.26). Catalysed by isopentenyl phosphate kinase: LOTGIDRAFT_238298.
  Pyruvate <=> (S)-2-Acetolactate. (S)-2-Acetolactate + CO2 <=> 2 Pyruvate (R00226, EC 2.2.1.6). Catalysed by acetolactate synthase I/II/III large subunit: LOTGIDRAFT_114388.
  3-Methyl-2-oxobutanoic acid <=> L-Valine. L-Valine + 2-Oxoglutarate <=> 3-Methyl-2-oxobutanoic acid + L-Glutamate (R01214, EC 2.6.1.42). Catalysed by branched-chain amino acid aminotransferase: LOTGIDRAFT_163115.
  2-Oxobutanoate <=> (S)-2-Aceto-2-hydroxybutanoate. Pyruvate + 2-Oxobutanoate <=> (S)-2-Aceto-2-hydroxybutanoate + CO2 (R08648, EC 2.2.1.6). Catalysed by acetolactate synthase I/II/III large subunit: LOTGIDRAFT_114388.
  (S)-3-Methyl-2-oxopentanoic acid <=> L-Isoleucine. L-Isoleucine + 2-Oxoglutarate <=> (S)-3-Methyl-2-oxopentanoic acid + L-Glutamate (R02199, EC 2.6.1.42). Catalysed by branched-chain amino acid aminotransferase: LOTGIDRAFT_163115.
  L-Glutamate <=> L-Glutamyl-tRNA(Glu). tRNA(Glu) + L-Glutamate + ATP <=> L-Glutamyl-tRNA(Glu) + Diphosphate + AMP (R05578, EC 6.1.1.17). Catalysed by glutamyl-tRNA synthetase: LOTGIDRAFT_102583; bifunctional glutamyl/prolyl-tRNA synthetase: LOTGIDRAFT_154947.
  Riboflavin <=> FMN. ATP + Riboflavin <=> ADP + FMN (R00549, EC 2.7.1.26). Catalysed by riboflavin kinase: LOTGIDRAFT_168116.
  FMN <=> FAD. ATP + FMN <=> Diphosphate + FAD (R00161, EC 2.7.7.2). Catalysed by FAD synthetase: LOTGIDRAFT_106425.
  4-Hydroxybenzoate + all-trans-Polyprenyl diphosphate <=> 4-Hydroxy-3-polyprenylbenzoate. all-trans-Polyprenyl diphosphate + 4-Hydroxybenzoate <=> 4-Hydroxy-3-polyprenylbenzoate + Diphosphate (R05000, EC 2.5.1.39). Catalysed by 4-hydroxybenzoate polyprenyltransferase: LOTGIDRAFT_170102.
  2-Methoxy-6-all-trans-polyprenyl-1,4-benzoquinol <=> 5-Methoxy-2-methyl-3-(all-trans-polyprenyl)benzene-1,4-diol. S-Adenosyl-L-methionine + 2-Methoxy-6-all-trans-polyprenyl-1,4-benzoquinol <=> S-Adenosyl-L-homocysteine + 5-Methoxy-2-methyl-3-(all-trans-polyprenyl)benzene-1,4-diol (R09737, EC 2.1.1.201). Catalysed by 2-methoxy-6-polyprenyl-1,4-benzoquinol methylase: LOTGIDRAFT_178337.
  D-Fructose 6-phosphate <=> D-Mannose 6-phosphate. D-Mannose 6-phosphate <=> D-Fructose 6-phosphate (R00772, EC 5.3.1.8). Catalysed by mannose-6-phosphate isomerase: LOTGIDRAFT_109203.
  D-Mannose 6-phosphate <=> D-Mannose 1-phosphate (R01818, EC 5.4.2.8). Catalysed by phosphomannomutase: LOTGIDRAFT_171717.
  D-Mannose 1-phosphate <=> GDP-mannose. GTP + D-Mannose 1-phosphate <=> Diphosphate + GDP-mannose (R00885, EC 2.7.7.13). Catalysed by mannose-1-phosphate guanylyltransferase: LOTGIDRAFT_227373, LOTGIDRAFT_227532.
  L-Galactose <=> L-Galactono-1,4-lactone. L-Galactose + NAD+ <=> L-Galactono-1,4-lactone + NADH + H+ (R07675, EC 1.1.1.122). Catalysed by D-threo-aldose 1-dehydrogenase: LOTGIDRAFT_208963, LOTGIDRAFT_228365.
  L-Methionine <=> S-Adenosyl-L-methionine. Orthophosphate + Diphosphate + S-Adenosyl-L-methionine <=> ATP + L-Methionine + H2O (R00177, EC 2.5.1.6). Catalysed by S-adenosylmethionine synthetase: LOTGIDRAFT_141813, LOTGIDRAFT_171179, LOTGIDRAFT_226189.
  meso-2,6-Diaminoheptanedioate <=> L-Lysine. meso-2,6-Diaminoheptanedioate <=> L-Lysine + CO2 (R00451, EC 4.1.1.20). Catalysed by diaminopimelate decarboxylase: LOTGIDRAFT_234918.
  Phosphoenolpyruvate <=> 3-Phosphonopyruvate (R00661, EC 5.4.2.9). Catalysed by phosphoenolpyruvate phosphomutase: LOTGIDRAFT_228330.
  3-Phosphonopyruvate <=> Phosphonoacetaldehyde. 3-Phosphonopyruvate <=> Phosphonoacetaldehyde + CO2 (R04053, EC 4.1.1.82). Catalysed by phosphonopyruvate decarboxylase: LOTGIDRAFT_114966.
  L-Tryptophan <=> Tryptamine. L-Tryptophan <=> Tryptamine + CO2 (R00685, EC 4.1.1.105, 4.1.1.28). Catalysed by aromatic-L-amino-acid/L-tryptophan decarboxylase: LOTGIDRAFT_181541, LOTGIDRAFT_201667.
  Amylose <=> Starch (R02110, EC 2.4.1.18). Catalysed by 1,4-alpha-glucan branching enzyme: LOTGIDRAFT_195979.
  L-Aspartate <=> beta-Alanine. L-Aspartate <=> beta-Alanine + CO2 (R00489, EC 4.1.1.11, 4.1.1.15). Catalysed by glutamate decarboxylase: LOTGIDRAFT_115956; sulfinoalanine decarboxylase / aspartate 1-decarboxylase: LOTGIDRAFT_127363, LOTGIDRAFT_160336, LOTGIDRAFT_188515, LOTGIDRAFT_192210.
  Phenylpyruvate <=> L-Phenylalanine. L-Phenylalanine + 2-Oxoglutarate <=> Phenylpyruvate + L-Glutamate (R00694, EC 2.6.1.1, 2.6.1.5). Catalysed by tyrosine aminotransferase: LOTGIDRAFT_227234; aspartate aminotransferase, cytoplasmic: LOTGIDRAFT_207558, LOTGIDRAFT_231665; aspartate aminotransferase, mitochondrial: LOTGIDRAFT_217673.
  O-Acetyl-L-serine + Hydrogen sulfide <=> L-Cysteine. O-Acetyl-L-serine + Hydrogen sulfide <=> L-Cysteine + Acetate (R00897, EC 2.5.1.47). Catalysed by cysteine synthase: LOTGIDRAFT_218432.
  24-Methylenecholesterol <=> 24-epi-Campesterol. 24-Methylenecholesterol + NADPH + H+ <=> 24-epi-Campesterol + NADP+ (R11096, EC 1.3.1.-). Catalysed by Delta24-sterol reductase: LOTGIDRAFT_125011.
  trans,trans-Farnesyl diphosphate <=> ditrans,polycis-Polyprenyl diphosphate. trans,trans-Farnesyl diphosphate + n Isopentenyl diphosphate <=> ditrans,polycis-Polyprenyl diphosphate + n Diphosphate (R05556, EC 2.5.1.87). Catalysed by ditrans,polycis-polyprenyl diphosphate synthase: LOTGIDRAFT_225491; dehydrodolichyl diphosphate syntase complex subunit NUS1: LOTGIDRAFT_106731.
  trans,trans-Farnesyl diphosphate <=> all-trans-Decaprenyl diphosphate. trans,trans-Farnesyl diphosphate + 7 Isopentenyl diphosphate <=> all-trans-Decaprenyl diphosphate + 7 Diphosphate (R09249, EC 2.5.1.91). Catalysed by decaprenyl-diphosphate synthase subunit 1: LOTGIDRAFT_219858; decaprenyl-diphosphate synthase subunit 2: LOTGIDRAFT_209876.
  trans,trans-Farnesyl diphosphate <=> S-Farnesyl protein. trans,trans-Farnesyl diphosphate + Protein-cysteine <=> S-Farnesyl protein + Diphosphate (R09844, EC 2.5.1.58). Catalysed by protein farnesyltransferase subunit beta: LOTGIDRAFT_222587; protein farnesyltransferase/geranylgeranyltransferase type-1 subunit alpha: LOTGIDRAFT_201479.
  S-Farnesyl protein <=> Protein C-terminal S-farnesyl-L-cysteine. S-Farnesyl protein + H2O <=> Protein C-terminal S-farnesyl-L-cysteine + Peptide (R09845, EC 3.4.24.84). Catalysed by STE24 endopeptidase: LOTGIDRAFT_209825; intramembrane prenyl-peptidase: LOTGIDRAFT_111054.
  Protein C-terminal S-farnesyl-L-cysteine <=> Protein C-terminal S-farnesyl-L-cysteine methyl ester. S-Adenosyl-L-methionine + Protein C-terminal S-farnesyl-L-cysteine <=> S-Adenosyl-L-homocysteine + Protein C-terminal S-farnesyl-L-cysteine methyl ester (R04496, EC 2.1.1.100). Catalysed by protein-S-isoprenylcysteine O-methyltransferase: LOTGIDRAFT_217923.
  Farnesylcysteine <=> 2-trans,6-trans-Farnesal. Farnesylcysteine + Oxygen + H2O <=> 2-trans,6-trans-Farnesal + L-Cysteine + Hydrogen peroxide (R09562, EC 1.8.3.5, 1.8.3.6). Catalysed by prenylcysteine oxidase / farnesylcysteine lyase: LOTGIDRAFT_236715.
  Lanosterol <=> 4,4-Dimethyl-5alpha-cholesta-8,14,24-trien-3beta-ol. Lanosterol + 6 Reduced ferredoxin + 6 H+ + 3 Oxygen <=> 4,4-Dimethyl-5alpha-cholesta-8,14,24-trien-3beta-ol + Formate + 6 Oxidized ferredoxin + 4 H2O (R12323, EC 1.14.15.36). Catalysed by sterol 14alpha-demethylase: LOTGIDRAFT_108695.
  Zymosterol <=> 5alpha-Cholest-8-en-3beta-ol. Zymosterol + NADPH + H+ <=> 5alpha-Cholest-8-en-3beta-ol + NADP+ (R07498, EC 1.3.1.72). Catalysed by Delta24-sterol reductase: LOTGIDRAFT_125011.
  Acyl-carrier protein + Malonyl-CoA <=> Malonyl-[acyl-carrier protein]. Malonyl-CoA + Acyl-carrier protein <=> CoA + Malonyl-[acyl-carrier protein] (R01626, EC 2.3.1.39). Catalysed by [acyl-carrier-protein] S-malonyltransferase: LOTGIDRAFT_114671, LOTGIDRAFT_143473.
  Acetyl-CoA + Oxaloacetate <=> Citrate. ATP + Citrate + CoA <=> ADP + Orthophosphate + Acetyl-CoA + Oxaloacetate (R00352, EC 2.3.3.8). Catalysed by ATP citrate (pro-S)-lyase: LOTGIDRAFT_201946.
  Acetyl-CoA <=> Malonyl-CoA. ATP + Acetyl-CoA + HCO3- <=> ADP + Orthophosphate + Malonyl-CoA (R00742, EC 6.4.1.2). Catalysed by acetyl-CoA carboxylase / biotin carboxylase 1: LOTGIDRAFT_199489.
  Acetaldehyde <=> Acetate. Acetaldehyde + NAD+ + H2O <=> Acetate + NADH + H+ (R00710, EC 1.2.1.3). Catalysed by aldehyde dehydrogenase (NAD+): LOTGIDRAFT_177987, LOTGIDRAFT_216152; aldehyde dehydrogenase family 9 member A1: LOTGIDRAFT_139335; aldehyde dehydrogenase family 7 member A1: LOTGIDRAFT_112613.
  Acetate <=> Acetyl-CoA. ATP + Acetate + CoA <=> AMP + Diphosphate + Acetyl-CoA (R00235, EC 6.2.1.1). Catalysed by acetyl-CoA synthetase: LOTGIDRAFT_128665, LOTGIDRAFT_215669.
  Propanoyl-CoA + Acetyl-CoA <=> 2-Methylacetoacetyl-CoA. Propanoyl-CoA + Acetyl-CoA <=> CoA + 2-Methylacetoacetyl-CoA (R00927, EC 2.3.1.16). Catalysed by acetyl-CoA acyltransferase 2: LOTGIDRAFT_219437; acetyl-CoA acyltransferase: LOTGIDRAFT_157797; acetyl-CoA acyltransferase 1: LOTGIDRAFT_134529.
  cis-beta-D-Glucosyl-2-hydroxycinnamate <=> cis-2-Hydroxycinnamate. cis-beta-D-Glucosyl-2-hydroxycinnamate + H2O <=> cis-2-Hydroxycinnamate + D-Glucose (R04998, EC 3.2.1.21). Catalysed by beta-glucosidase: LOTGIDRAFT_154010, LOTGIDRAFT_154011, LOTGIDRAFT_154014, LOTGIDRAFT_154720, LOTGIDRAFT_157123, LOTGIDRAFT_157667, LOTGIDRAFT_162552, LOTGIDRAFT_166876, LOTGIDRAFT_168369, LOTGIDRAFT_193829, LOTGIDRAFT_209868, LOTGIDRAFT_216125, LOTGIDRAFT_228908, LOTGIDRAFT_228909, LOTGIDRAFT_228910, LOTGIDRAFT_228911, LOTGIDRAFT_236077, LOTGIDRAFT_236081, LOTGIDRAFT_239741.
  trans-Cinnamate <=> Cinnamoyl-CoA. ATP + trans-Cinnamate + CoA <=> AMP + Diphosphate + Cinnamoyl-CoA (R02255, EC 6.2.1.12). Catalysed by 4-coumarate--CoA ligase: LOTGIDRAFT_161633, LOTGIDRAFT_221356, LOTGIDRAFT_232607.
  Very-long-chain acyl-CoA + Malonyl-CoA <=> Very-long-chain 3-oxoacyl-CoA. Very-long-chain acyl-CoA + Malonyl-CoA <=> Very-long-chain 3-oxoacyl-CoA + CO2 + CoA (R10825, EC 2.3.1.199). Catalysed by elongation of very long chain fatty acids protein 6: LOTGIDRAFT_155331, LOTGIDRAFT_184049, LOTGIDRAFT_184058, LOTGIDRAFT_210968, LOTGIDRAFT_210971; elongation of very long chain fatty acids protein 2: LOTGIDRAFT_199086; elongation of very long chain fatty acids protein 4: LOTGIDRAFT_214031; elongation of very long chain fatty acids protein 7: LOTGIDRAFT_165788, LOTGIDRAFT_186121, LOTGIDRAFT_85833.

The pathway described above: Biosynthesis of secondary metabolites - Lottia gigantea (owl limpet)
KEGG pathway lgi01110
Class: Pathway map
